One subsystem of Pseudomonas_SEED_model (gregmedlock/psy_recon), a genome-scale metabolic model of an organism or community that the file does not name: 8 reactions and 11 genes.
The model file names no subsystems; reactions are grouped by the subsystem or pathway that their identifiers have in BiGG, VMH, KEGG or MetaCyc, so a group may be only a fragment of its pathway.

reaction | equation | compartment | EC | gene rule | PMID
Protocatechuate:oxygen 3,4-oxidoreductase (decyclizing) | O2 + Protocatechuate -> 2 H+ + 3-Carboxy-cis,cis-muconate | cytosol_0 | 1.13.11.3 | PSPTO_2339 or PSPTO_2338 | -
2-Carboxy-2,5-dihydro-5-oxofuran-2-acetate lyase (decyclizing) | 4-Carboxymuconolactone <-> H+ + 3-Carboxy-cis,cis-muconate | cytosol_0 | 5.5.1.2 | PSPTO_2341 | -
dicarboxylate enoyl-coa hydratase (c7:0) | H2O + 6-Carboxyhex-2-enoyl-CoA <-> 3-Hydroxypimelyl-CoA | cytosol_0 | 4.2.1.- | PSPTO_2944 | -
rxn03871 | H2O + 2-Oxocyclohexane-1-carbonyl-CoA <-> 2 H+ + Pimeloyl-CoA | cytosol_0 | 3.1.2.- | PSPTO_1559 | -
rxn03879 | H2O + Cyclohex-1-ene-1-carboxyl-CoA <-> 2-Hydroxycyclohexane-1-carboxyl-CoA | cytosol_0 | 4.2.1.- | PSPTO_2944 | -
4-Carboxymuconolactone carboxy-lyase | H+ + 4-Carboxymuconolactone -> CO2 + 3-oxoadipate-enol-lactone | cytosol_0 | 4.1.1.44 | PSPTO_2866 or PSPTO_4478 or PSPTO_2865 or PSPTO_2342 | -
4-Carboxymethylbut-3-en-4-olide enol-lactonohydrolase | H2O + 3-oxoadipate-enol-lactone -> H+ + 3-Oxoadipate | cytosol_0 | 3.1.1.24 | PSPTO_3138 or PSPTO_4089 | -
rxn03442 | Parapyruvate <-> H2O + 4-Methylene-2-oxoglutarate | cytosol_0 | 4.2.1.- | PSPTO_2944 | -

Genes: PSPTO_2339, PSPTO_2338, PSPTO_2944, PSPTO_1559, PSPTO_2866, PSPTO_4478, PSPTO_2865, PSPTO_2342, PSPTO_2341, PSPTO_3138, PSPTO_4089

Subsystem: Benzoate degradation